One subsystem of filtered-Reactions.tbl (DriesClose/Validation-PaRMMoSaHN), a genome-scale metabolic model of an organism or community that the file does not name: 8 reactions and 3 genes.

reaction | equation | compartment | EC | gene rule | PMID
L-homocysteine hydrogen-sulfide-lyase (deaminating; 2-oxobutanoate-forming) | H2O + Homocysteine => H+ + NH3 + 2-Oxobutyrate + H2S | cytosol | 4.4.1.2 | BPNJPA_09045 or BPNJPA_14750 | -
L-serine hydro-lyase (adding hydrogen sulfide, L-cysteine-forming) | H+ + L-Serine + H2S <=> H2O + L-Cysteine | cytosol | 4.2.1.22, 4.2.1.21 | BPNJPA_09560 | -
L-Cysteine hydrogen-sulfide-lyase (deaminating; pyruvate-forming) | H2O + L-Cysteine => Pyruvate + H+ + NH3 + H2S | cytosol | 4.4.1.1, 4.2.1.15 | BPNJPA_09045 | -
L-homocysteine hydrogen-sulfide-lyase | Homocysteine <=> H+ + H2S + 2-Aminobut-2-enoate | cytosol | 4.4.1.2 | BPNJPA_09045 or BPNJPA_14750 | -
2-Aminobut-2-enoate aminohydrolase (spontaneous) | H2O + 2-Aminobut-2-enoate => NH3 + 2-Oxobutyrate | cytosol | 4.4.1.2 | BPNJPA_09045 or BPNJPA_14750 | -
L-Serine hydro-lyase (adding homocysteine) | L-Serine + Homocysteine <=> H2O + Cystathionine | cytosol | 4.2.1.22, 4.2.1.21 | BPNJPA_09560 | -
L-Serine hydro-lyase (adding homocysteine) | L-Serine + Selenohomocysteine <=> H2O + Selenocystathionine | cytosol | 4.2.1.22, 4.2.1.21 | BPNJPA_09560 | -
L-serine hydro-lyase (adding homocysteine; L-cystathionine-forming) | L-Serine + Homocysteine <=> H2O + (2R)-2-azaniumyl-4-{[(2R)-2-azaniumyl-2-carboxylatoethyl]sulfanyl}butanoate | cytosol | 4.2.1.22, 4.2.1.21 | BPNJPA_09560 | -

Subsystem: hydrogen sulfide biosynthesis II (mammalian)